One subsystem of L_lactis_3A (DriesClose/Validation-PaRMMoSaHN), a genome-scale metabolic model of an organism or community that the file does not name: 33 reactions and 1 gene.

reaction | equation | compartment | EC | gene rule | PMID
CDPdiacylglycerol:sn-glycerol-3-phosphate 3-phosphatidyltransferase | Glycerol-3-phosphate + CDP-diacylglycerol ⇌ CMP + Phosphatidylglycerophosphate | cytosol | 2.7.8.5 | EABAIN_10965 | -
Phosphatidylglycerophosphate phosphohydrolase | H2O + Phosphatidylglycerophosphate → Phosphate + H+ + Phosphatidylglycerol | cytosol | 3.1.3.27 | - | -
Phosphatidylglycerol phosphate phosphatase (Ecoli) | H2O + Phosphatidylglycerophosphate → Phosphate + H+ + Phospatidylglycerol (Ecoli) | cytosol | 3.1.3.27 | - | -
Phosphatidylglycerol synthase (n-C12:0) | Glycerol-3-phosphate + CDP-1,2-didodecanoylglycerol → CMP + Phosphatidylglycerophosphate didodecanoyl | cytosol | 2.7.8.5 | EABAIN_10965 | -
phosphatidylglycerol phosphate phosphatase (n-C14:0) | H2O + Phosphatidylglycerophosphate didodecanoyl → Phosphate + H+ + Phosphatidylglycerol didodecanoyl | cytosol | 3.1.3.27 | - | -
Phosphatidylglycerol synthase (n-C14:0) | Glycerol-3-phosphate + CDP-1,2-ditetradecanoylglycerol → CMP + Phosphatidylglycerophosphate ditetradecanoyl | cytosol | 2.7.8.5 | EABAIN_10965 | -
phosphatidylglycerol phosphate phosphatase (n-C14:0) | H2O + Phosphatidylglycerophosphate ditetradecanoyl → Phosphate + H+ + Phosphatidylglycerol ditetradecanoyl | cytosol | 3.1.3.27 | - | -
Phosphatidylglycerol synthase (n-C14:1) | Glycerol-3-phosphate + CDP-1,2-ditetradec-7-enoylglycerol → CMP + Phosphatidylglycerophosphate ditetradec-7-enoyl | cytosol | 2.7.8.5 | EABAIN_10965 | -
phosphatidylglycerol phosphate phosphatase (n-C14:1) | H2O + Phosphatidylglycerophosphate ditetradec-7-enoyl → Phosphate + H+ + Phosphatidylglycerol ditetradec-7-enoyl | cytosol | 3.1.3.27 | - | -
Phosphatidylglycerol synthase (n-C16:0) | Glycerol-3-phosphate + CDP-1,2-dihexadecanoylglycerol → CMP + Phosphatidylglycerophosphate dihexadecanoyl | cytosol | 2.7.8.5 | EABAIN_10965 | -
phosphatidylglycerol phosphate phosphatase (n-C16:0) | H2O + Phosphatidylglycerophosphate dihexadecanoyl → Phosphate + H+ + Phosphatidylglycerol dihexadecanoyl | cytosol | 3.1.3.27 | - | -
Phosphatidylglycerol synthase (n-C16:1) | Glycerol-3-phosphate + CDP-1,2-dihexadec-9-enoylglycerol → CMP + Phosphatidylglycerophosphate dihexadec-9-enoyl | cytosol | 2.7.8.5 | EABAIN_10965 | -
phosphatidylglycerol phosphate phosphatase (n-C16:1) | H2O + Phosphatidylglycerophosphate dihexadec-9-enoyl → Phosphate + H+ + Phosphatidylglycerol dihexadec-9-enoyl | cytosol | 3.1.3.27 | - | -
Phosphatidylglycerol synthase (n-C18:0) | Glycerol-3-phosphate + CDP-1,2-dioctadecanoylglycerol → CMP + Phosphatidylglycerophosphate dioctadecanoyl | cytosol | 2.7.8.5 | EABAIN_10965 | -
phosphatidylglycerol phosphate phosphatase (n-C18:0) | H2O + Phosphatidylglycerophosphate dioctadecanoyl → Phosphate + H+ + Phosphatidylglycerol dioctadecanoyl | cytosol | 3.1.3.27 | - | -
Phosphatidylglycerol synthase (n-C18:1) | Glycerol-3-phosphate + CDP-1,2-dioctadec-11-enoylglycerol → CMP + Phosphatidylglycerophosphate dioctadec-11-enoyl | cytosol | 2.7.8.5 | EABAIN_10965 | -
phosphatidylglycerol phosphate phosphatase (n-C18:1) | H2O + Phosphatidylglycerophosphate dioctadec-11-enoyl → Phosphate + H+ + Phosphatidylglycerol dioctadec-11-enoyl | cytosol | 3.1.3.27 | - | -
isoheptadecanoyl-CDPdiacylglycerol:sn-glycerol-3-phosphate 3-phosphatidyltransferase | Glycerol-3-phosphate + CDP-1,2-diisoheptadecanoylglycerol ⇌ CMP + Diisoheptadecanoylphosphatidylglycerophosphate | cytosol | 2.7.8.5 | EABAIN_10965 | -
isoheptadecanoyl-Phosphatidylglycerophosphate phosphohydrolase | H2O + Diisoheptadecanoylphosphatidylglycerophosphate → Phosphate + H+ + Diisoheptadecanoylphosphatidylglycerol | cytosol | 3.1.3.27 | - | -
anteisoheptadecanoyl-CDPdiacylglycerol:sn-glycerol-3-phosphate 3-phosphatidyltransferase | Glycerol-3-phosphate + CDP-1,2-dianteisoheptadecanoylglycerol ⇌ CMP + Dianteisoheptadecanoylphosphatidylglycerophosphate | cytosol | 2.7.8.5 | EABAIN_10965 | -
anteisoheptadecanoyl-Phosphatidylglycerophosphate phosphohydrolase | H2O + Dianteisoheptadecanoylphosphatidylglycerophosphate → Phosphate + H+ + Dianteisoheptadecanoylphosphatidylglycerol | cytosol | 3.1.3.27 | - | -
isotetradecanoyl-CDPdiacylglycerol:sn-glycerol-3-phosphate 3-phosphatidyltransferase | Glycerol-3-phosphate + CDP-1,2-diisotetradecanoylglycerol ⇌ CMP + Diisotetradecanoylphosphatidylglycerophosphate | cytosol | 2.7.8.5 | EABAIN_10965 | -
isotetradecanoyl-Phosphatidylglycerophosphate phosphohydrolase | H2O + Diisotetradecanoylphosphatidylglycerophosphate → Phosphate + H+ + Diisotetradecanoylphosphatidylglycerol | cytosol | 3.1.3.27 | - | -
isopentadecanoyl-CDPdiacylglycerol:sn-glycerol-3-phosphate 3-phosphatidyltransferase | Glycerol-3-phosphate + CDP-1,2-diisopentadecanoylglycerol ⇌ CMP + Diisopentadecanoylphosphatidylglycerophosphate | cytosol | 2.7.8.5 | EABAIN_10965 | -
isopentadecanoyl-Phosphatidylglycerophosphate phosphohydrolase | H2O + Diisopentadecanoylphosphatidylglycerophosphate → Phosphate + H+ + Diisopentadecanoylphosphatidylglycerol | cytosol | 3.1.3.27 | - | -
anteisopentadecanoyl-CDPdiacylglycerol:sn-glycerol-3-phosphate 3-phosphatidyltransferase | Glycerol-3-phosphate + CDP-1,2-dianteisopentadecanoylglycerol ⇌ CMP + Dianteisopentadecanoylphosphatidylglycerophosphate | cytosol | 2.7.8.5 | EABAIN_10965 | -
anteisopentadecanoyl-Phosphatidylglycerophosphate phosphohydrolase | H2O + Dianteisopentadecanoylphosphatidylglycerophosphate → Phosphate + H+ + Dianteisopentadecanoylphosphatidylglycerol | cytosol | 3.1.3.27 | - | -
isohexadecanoyl-CDPdiacylglycerol:sn-glycerol-3-phosphate 3-phosphatidyltransferase | Glycerol-3-phosphate + CDP-1,2-diisohexadecanoylglycerol ⇌ CMP + Diisohexadecanoylphosphatidylglycerophosphate | cytosol | 2.7.8.5 | EABAIN_10965 | -
isohexadecanoyl-Phosphatidylglycerophosphate phosphohydrolase | H2O + Diisohexadecanoylphosphatidylglycerophosphate → Phosphate + H+ + Diisohexadecanoylphosphatidylglycerol | cytosol | 3.1.3.27 | - | -
PGP phosphatase | H2O + phosphatidylglycerolphosphate (1-oleoyl, 2-palmitoyl) → Phosphate + (2S)-2,3-dihydroxypropyl (2R)-2-(hexadecanoyloxy)-3-[(9Z)-octadec-9-enoyloxy]propyl phosphate | cytosol | 3.1.3.27 | - | -
phosphatidylglycerol phosphatase | H2O + phosphatidylglycerolphosphate (1,2-di-stearoyl) → Phosphate + phosphatidylglycerol (dioctadecanoyl, n-C18:0) | cytosol | 3.1.3.27 | - | -
phosphatidylglycerol phosphatase | H2O + 1,2-dipalmitoyl-phosphatidylglycerol-phosphate → Phosphate + (2R)-2,3-bis(hexadecanoyloxy)propyl (2S)-2,3-dihydroxypropyl phosphate | cytosol | 3.1.3.27 | - | -
phosphatidylglycerol phosphatase | H2O + Phosphatidylglycerophosphate (dihexadec-9-enoyl, n-C16:1) → Phosphate + phosphatidylglycerol (dihexadec-9-enoyl, n-C16:1) | cytosol | 3.1.3.27 | - | -

Subsystem: cardiolipin biosynthesis II